One subsystem of KBase model GCF_000517605.1, a genome-scale metabolic model of Rhizobium leguminosarum bv. trifolii WSM1689: 14 reactions and 16 genes.
The model file names no subsystems; reactions are grouped by the subsystem or pathway that their identifiers have in BiGG, VMH, KEGG or MetaCyc, so a group may be only a fragment of its pathway.

reaction | equation | compartment | EC | gene rule | PMID
Nicotinamide ribonucleotide phosphohydrolase | H2O + Nicotinamide ribonucleotide -> Phosphate + N-Ribosylnicotinamide | cytosol | 3.1.3.5 | RLEG3_RS18380 | -
N-Ribosylnicotinamide:orthophosphate ribosyltransferase | Phosphate + N-Ribosylnicotinamide <-> H+ + Nicotinamide + Ribose 1-phosphate | cytosol | 2.4.2.1 | RLEG3_RS22645 and RLEG3_RS03050 | -
Nicotinamide amidohydrolase | H2O + Nicotinamide -> NH3 + Niacin | cytosol | 3.5.1.19, 3.5.1.4 | RLEG3_RS14160 | -
Nicotinate D-ribonucleoside:orthophosphate ribosyltransferase | Phosphate + Nicotinate D-ribonucleoside <-> H+ + Niacin + Ribose 1-phosphate | cytosol | 2.4.2.1 | RLEG3_RS22645 and RLEG3_RS03050 | -
Nicotinate D-ribonucleotide:diphosphate phosphoribosyltransferase | PPi + Nicotinate ribonucleotide <-> PRPP + Niacin | cytosol | 2.4.2.11 | RLEG3_RS22590 | -
Nicotinate-nucleotide:pyrophosphate phosphoribosyltransferase (carboxylating) | H+ + PRPP + Quinolinate -> CO2 + PPi + Nicotinate ribonucleotide | cytosol | 2.4.2.19 | RLEG3_RS27915 | -
Nicotinate D-ribonucleotide phosphohydrolase | H2O + Nicotinate ribonucleotide -> Phosphate + Nicotinate D-ribonucleoside | cytosol | 3.1.3.5 | RLEG3_RS18380 | -
ATP:nicotinamide-nucleotide adenylyltransferase | ATP + Nicotinate ribonucleotide <-> PPi + Deamido-NAD | cytosol | 2.7.7.1, 2.7.7.18 | RLEG3_RS21185 | -
Deamido-NAD+:L-glutamine amido-ligase (AMP-forming) | H2O + ATP + L-Glutamine + Deamido-NAD -> NAD + PPi + AMP + L-Glutamate + 2 H+ | cytosol | 6.3.5.1 | RLEG3_RS11340 | -
deamido-NAD+:ammonia ligase (AMP-forming) | ATP + NH3 + Deamido-NAD -> NAD + PPi + AMP + 2 H+ | cytosol | 6.3.1.5, 6.3.5.1 | RLEG3_RS11340 and RLEG3_RS05115 | -
NADPH:NAD+ oxidoreductase (B-specific) | NAD + NADPH <-> NADH + NADP | cytosol | 1.6.1.1, 1.6.1.2, 1.6.1.3 | RLEG3_RS08675 or (RLEG3_RS18695 and RLEG3_RS18690) or RLEG3_RS18685 | -
ATP:NAD+ 2'-phosphotransferase | ATP + NAD <-> NADP + ADP + H+ | cytosol | 2.7.1.23 | RLEG3_RS07275 | -
L-aspartate:oxygen oxidoreductase | O2 + L-Aspartate -> H2O2 + H+ + Iminoaspartate | cytosol | 1.4.3.16 | RLEG3_RS27920 | -
glycerone phosphate:iminosuccinate alkyltransferase (cyclizing) | Glycerone-phosphate + Iminoaspartate -> 2 H2O + Phosphate + Quinolinate | cytosol | 2.5.1.72 | RLEG3_RS27925 | -

Genes: RLEG3_RS27925, RLEG3_RS18380, RLEG3_RS11340, RLEG3_RS27915, RLEG3_RS14160, RLEG3_RS21185, RLEG3_RS22645, RLEG3_RS03050, RLEG3_RS08675, RLEG3_RS18695, RLEG3_RS18690, RLEG3_RS18685, RLEG3_RS22590, RLEG3_RS07275, RLEG3_RS27920, RLEG3_RS05115

Subsystem: Nicotinate and nicotinamide metabolism